SRR9220065.asm1 (Gibbons-Lab/2021_microbiome_course_data): Transport, Inner Membrane (part 2 of 3)
Organism: an organism or community that the file does not name
402 reactions and 337 genes.
The model file names no subsystems; reactions are grouped by the subsystem or pathway that their identifiers have in BiGG, VMH, KEGG or MetaCyc, so a group may be only a fragment of its pathway.

- D-Gluconate [periplasm] + H+ [periplasm] -> D-Gluconate [cytosol] + H+ [cytosol]. D-gluconate transport via proton symport, reversible (periplasm), encoded by k141_287_106 or k141_287_84 or k141_338_274.
- D-Glucarate [periplasm] + H+ [periplasm] -> D-Glucarate [cytosol] + H+ [cytosol]. D-glucarate transport via proton symport, reversible (periplasm), encoded by k141_252_147 or k141_32_1 or k141_499_136 or k141_643_33.
- D-Glucuronate [periplasm] + H+ [periplasm] -> D-Glucuronate [cytosol] + H+ [cytosol]. D-glucuronate transport via proton symport, reversible (periplasm), encoded by k141_651_59 or k141_667_30 or (k141_493_163 and k141_797_84).
- ATP [cytosol] + D-Glucose [periplasm] + H2O [cytosol] -> ADP [cytosol] + D-Glucose [cytosol] + H+ [cytosol] + Phosphate [cytosol]. D-glucose transport via ABC system (periplasm) (EC 3.6.3.17), encoded by (k141_287_70 and k141_287_71) or (k141_733_464 and k141_733_465 and k141_733_466).
- D-Glucose [periplasm] + H+ [periplasm] -> D-Glucose [cytosol] + H+ [cytosol]. D-glucose transport in via proton symport (periplasm), encoded by k141_493_148 or k141_797_274.
- ATP [cytosol] + L-Glutamine [periplasm] + H2O [cytosol] -> ADP [cytosol] + L-Glutamine [cytosol] + H+ [cytosol] + Phosphate [cytosol]. L-glutamine transport via ABC system (periplasm) (EC 3.6.3.21), encoded by (k141_733_225 and k141_733_614) or (k141_692_413 and k141_692_414 and k141_692_415).
- ATP [cytosol] + L-Glutamate [periplasm] + H2O [cytosol] -> ADP [cytosol] + L-Glutamate [cytosol] + H+ [cytosol] + Phosphate [cytosol]. L-glutamate transport via ABC system (periplasm) (EC 3.6.3.21), encoded by (k141_252_1 and k141_252_2 and k141_252_3 and k141_252_4) or (k141_476_101 and k141_476_102 and k141_476_103 and k141_476_104).
- 4-Aminobutanoate [cytosol] + L-Glutamate [periplasm] <-> 4-Aminobutanoate [periplasm] + L-Glutamate [cytosol]. 4-aminobutyrate/glutamate antiport (periplasm), encoded by k141_230_2.
- 4-Aminobutanoate [periplasm] + H+ [periplasm] -> 4-Aminobutanoate [cytosol] + H+ [cytosol]. 4-aminobutyrate transport in via proton symport (periplasm), encoded by k141_643_159.
- L-Glutamate [periplasm] + H+ [periplasm] -> L-Glutamate [cytosol] + H+ [cytosol]. L-glutamate transport via proton symport, reversible (periplasm), encoded by k141_493_163 or k141_797_223.
- L-Glutamate [periplasm] + Sodium [periplasm] -> L-Glutamate [cytosol] + Sodium [cytosol]. Na+/glutamate symport (periplasm), encoded by k141_493_163 or k141_499_97.
- D-Glyceraldehyde [periplasm] <-> D-Glyceraldehyde [cytosol]. Glyceraldehyde facilitated diffusion (periplasm), encoded by k141_651_77.
- ATP [cytosol] + Glycine betaine [periplasm] + H2O [cytosol] -> ADP [cytosol] + Glycine betaine [cytosol] + H+ [cytosol] + Phosphate [cytosol]. Glycine betaine transport via ABC system (periplasm), encoded by (k141_643_144 and k141_643_145) or (k141_733_445 and k141_733_446) or (k141_643_143 and k141_643_144 and k141_643_145) or (k141_733_445 and k141_733_446 and k141_733_447) or (k141_733_445 and k141_733_446 and k141_733_447 and k141_733_448).
- Glycine betaine [periplasm] + H+ [periplasm] -> Glycine betaine [cytosol] + H+ [cytosol]. Glycine betaine transport via proton symport (periplasm), encoded by k141_733_97 or k141_797_194.
- Glycine betaine [periplasm] + Sodium [periplasm] -> Glycine betaine [cytosol] + Sodium [cytosol]. Betaine transport  sodium symport, encoded by k141_733_371.
- ATP [cytosol] + Glycerol 2-phosphate [periplasm] + H2O [cytosol] -> ADP [cytosol] + Glycerol 2-phosphate [cytosol] + H+ [cytosol] + Phosphate [cytosol]. Sn-Glycerol 2-phosphate transport via ABC system (periplasm), encoded by k141_287_68 and k141_287_69 and k141_287_70 and k141_287_71.
- ATP [cytosol] + Glycerol 3-phosphate [periplasm] + H2O [cytosol] -> ADP [cytosol] + Glycerol 3-phosphate [cytosol] + H+ [cytosol] + Phosphate [cytosol]. Sn-Glycerol 3-phosphate transport via ABC system (periplasm) (EC 3.6.3.20), encoded by k141_287_68 and k141_287_69 and k141_287_70 and k141_287_71.
- Glycerol 3-phosphate [periplasm] + Phosphate [cytosol] -> Glycerol 3-phosphate [cytosol] + Phosphate [periplasm]. Glycerol-3-phosphate : phosphate antiporter (periplasm), encoded by k141_733_554.
- (R)-Glycerate [periplasm] + H+ [periplasm] -> (R)-Glycerate [cytosol] + H+ [cytosol]. D-glycerate transport via proton symport, reversible (periplasm), encoded by k141_252_147 or k141_643_33.
- Glycolate [periplasm] + H+ [periplasm] -> Glycolate [cytosol] + H+ [cytosol]. Glycolate transport via proton symport, reversible (periplasm), encoded by k141_499_50 or k141_667_146.
- Glycolate [periplasm] + Sodium [periplasm] -> Glycolate [cytosol] + Sodium [cytosol]. Glycolate transport via sodium symport (periplasm), encoded by k141_797_233.
- Glycerol [cytosol] <-> Glycerol [periplasm]. Glycerol transport via channel (periplasm), encoded by k141_651_77 (can also be spontaneous).
- Guanine [periplasm] + H+ [periplasm] -> Guanine [cytosol] + H+ [cytosol]. Guanine transport in via proton symport (periplasm), encoded by k141_493_90 or k141_499_110 or k141_499_158 or k141_499_98.
- Guanine [periplasm] <-> Guanine [cytosol]. Guanine transport via diffusion (periplasm), encoded by k141_493_87 or k141_499_98 or k141_797_236.
- H2O [periplasm] <-> H2O [cytosol]. H2O transport via diffusion (periplasm), encoded by k141_692_304 (can also be spontaneous).
- Hydrogen sulfide [cytosol] -> Hydrogen sulfide [periplasm]. H2s transport (periplasm), spontaneous (no gene).
- Hydrogen [periplasm] <-> Hydrogen [cytosol]. Hydrogen transport diffusion (periplasm), encoded by (k141_692_208 and k141_733_591) (can also be spontaneous).
- 3 Hydroxy 4 acetylthiobutanoic acid [periplasm] <-> 3 Hydroxy 4 acetylthiobutanoic acid [cytosol]. S 3 Hydroxyacetylthio acid transport diffusion C40   periplasm, no gene assigned.
- 3-hydroxycinnamic acid [periplasm] + H+ [periplasm] -> 3-hydroxycinnamic acid [cytosol] + H+ [cytosol]. 3-hydroxycinnamic acid transport via proton symport, reversible (periplasm), encoded by k141_361_136.
- H+ [periplasm] + Hexanoate (n-C6:0) [periplasm] -> H+ [cytosol] + Hexanoate (n-C6:0) [cytosol]. Hexanoate transport via proton symport, reversible (periplasm), encoded by k141_733_538.
- ATP [cytosol] + H2O [cytosol] + L-Histidine [periplasm] -> ADP [cytosol] + H+ [cytosol] + L-Histidine [cytosol] + Phosphate [cytosol]. L-histidine transport via ABC system (periplasm) (EC 3.6.3.21), encoded by (k141_252_1 and k141_252_2 and k141_252_3 and k141_252_4) or (k141_287_65 and k141_287_66 and k141_287_67 and k141_361_164) or (k141_733_614 and k141_733_615 and k141_733_616 and k141_733_617).
- H+ [periplasm] + L-Histidine [periplasm] -> H+ [cytosol] + L-Histidine [cytosol]. L-histidine reversible transport via proton symport (periplasm), encoded by k141_287_46 or k141_338_81.
- H+ [periplasm] + L-Homoserine [cytosol] -> H+ [cytosol] + L-Homoserine [periplasm]. L-homoserineserine efflux via proton symport, encoded by k141_65_49 or k141_692_411.
- 3-(3-hydroxy-phenyl)propionate [periplasm] + H+ [periplasm] -> 3-(3-hydroxy-phenyl)propionate [cytosol] + H+ [cytosol]. 3-(3-hydroxyphenyl)propionate transport via proton symport, reversible (periplasm), encoded by k141_361_136.
- H+ [periplasm] + Hypoxanthine [periplasm] -> H+ [cytosol] + Hypoxanthine [cytosol]. Hypoxanthine transport in via proton symport (periplasm), encoded by k141_499_110 or k141_499_158.
- Hypoxanthine [periplasm] <-> Hypoxanthine [cytosol]. Hypoxanthine transport (periplasm), encoded by k141_493_87 or k141_797_236.
- H+ [periplasm] + Isocitrate [periplasm] -> H+ [cytosol] + Isocitrate [cytosol]. Isocitrate transport in via proton symport, encoded by k141_733_277.
- Isocitrate [periplasm] -> Isocitrate [cytosol]. Isocitrate transport periplasm, encoded by k141_12_1.
- H+ [periplasm] + L-Idonate [periplasm] -> H+ [cytosol] + L-Idonate [cytosol]. L-idonate transport via proton symport, reversible (periplasm) (EC 3.6.3), encoded by k141_287_106.
- H+ [periplasm] + Indole [periplasm] -> H+ [cytosol] + Indole [cytosol]. Indole transport via proton symport, irreversible (periplasm), encoded by k141_361_35 or (k141_252_7 and k141_252_8) or (k141_252_8 and k141_667_84) or (k141_287_5 and k141_361_35) or (k141_252_7 and k141_252_8 and k141_667_84).
- H+ [periplasm] + Indole [periplasm] -> H+ [cytosol] + Indole [cytosol]. Indole transport via proton symport, reversible (periplasm), encoded by k141_252_111.
- Myo-Inositol [periplasm] + Sodium [periplasm] -> Myo-Inositol [cytosol] + Sodium [cytosol]. Na+/myo-inositol symporter (periplasm), encoded by k141_499_125.
- ATP [cytosol] + H2O [cytosol] + Isethionic acid [periplasm] -> ADP [cytosol] + H+ [cytosol] + Isethionic acid [cytosol] + Phosphate [cytosol]. Isethionate transport via ABC system (periplasm), encoded by k141_361_127 or k141_692_244 or (k141_361_126 and k141_361_127) or (k141_692_244 and k141_692_247) or (k141_361_126 and k141_361_127 and k141_361_128) or (k141_692_244 and k141_692_246 and k141_692_247).
- L-alanine-D-glutamate [periplasm] + H+ [periplasm] -> L-alanine-D-glutamate [cytosol] + H+ [cytosol]. L-alanyl-D-glutamate transport in via proton symport (periplasm), encoded by k141_287_26 or k141_598_73 or k141_760_5 or k141_797_157.
- L-alanine-L-glutamate [periplasm] + H+ [periplasm] -> L-alanine-L-glutamate [cytosol] + H+ [cytosol]. L-alanyl-L-glutamate transport in via proton symport (periplasm), encoded by k141_287_26 or k141_598_73 or k141_760_5 or k141_797_157.
- H+ [periplasm] + Lipoate [periplasm] -> H+ [cytosol] + Lipoate [cytosol]. Lipoate transport via proton symport (periplasm), no gene assigned.
- H+ [periplasm] + L-Lyxose [periplasm] -> H+ [cytosol] + L-Lyxose [cytosol]. L-Lyxose transport via proton symport (periplasm), encoded by k141_651_57.
- H+ [periplasm] + L-Lactate [periplasm] -> H+ [cytosol] + L-Lactate [cytosol]. L-lactate reversible transport via proton symport (periplasm), encoded by k141_499_50 or k141_667_146.
- 2 H+ [periplasm] + D-Malate [periplasm] -> 2 H+ [cytosol] + D-Malate [cytosol]. D-Malate transport via proton symport (2 H) (periplasm), encoded by k141_744_12.
- ATP [cytosol] + H2O [cytosol] + Maltohexaose [periplasm] -> ADP [cytosol] + H+ [cytosol] + Maltohexaose [cytosol] + Phosphate [cytosol]. Maltohexaose transport via ABC system (periplasm), encoded by k141_797_269 and k141_797_271 and k141_797_272 and k141_797_273.
- ATP [cytosol] + H2O [cytosol] + Maltopentaose [periplasm] -> ADP [cytosol] + H+ [cytosol] + Maltopentaose [cytosol] + Phosphate [cytosol]. Maltopentaose transport via ABC system (periplasm), encoded by k141_797_269 and k141_797_271 and k141_797_272 and k141_797_273.
- ATP [cytosol] + H2O [cytosol] + Maltotriose [periplasm] -> ADP [cytosol] + H+ [cytosol] + Maltotriose [cytosol] + Phosphate [cytosol]. Maltotriose transport via ABC system (periplasm) (EC 3.6.3), encoded by k141_797_269 and k141_797_271 and k141_797_272 and k141_797_273.
- ATP [cytosol] + H2O [cytosol] + Maltotetraose [periplasm] -> ADP [cytosol] + H+ [cytosol] + Maltotetraose [cytosol] + Phosphate [cytosol]. Maltotetraose transport via ABC system (periplasm) (EC 3.6.3), encoded by k141_797_269 and k141_797_271 and k141_797_272 and k141_797_273.
- ATP [cytosol] + H2O [cytosol] + Maltose [periplasm] -> ADP [cytosol] + H+ [cytosol] + Maltose [cytosol] + Phosphate [cytosol]. Maltose transport via ABC system (periplasm) (EC 3.6.3.19), encoded by k141_797_269 and k141_797_271 and k141_797_272 and k141_797_273.
- 2 H+ [periplasm] + L-Malate [periplasm] -> 2 H+ [cytosol] + L-Malate [cytosol]. Malate transport via proton symport (2 H) (periplasm), encoded by k141_744_12.
- 3 H+ [periplasm] + L-Malate [periplasm] -> 3 H+ [cytosol] + L-Malate [cytosol]. Malate transport via proton symport (3 H) (periplasm), encoded by k141_797_150 or k141_797_181.
- D-Mannose 6-phosphate [periplasm] + 2 Phosphate [cytosol] -> D-Mannose 6-phosphate [cytosol] + 2 Phosphate [periplasm]. Mannose-6-phosphate transport via phosphate antiport (periplasm), encoded by k141_499_112.
- Methanol [periplasm] <-> Methanol [cytosol]. Methanol reversible transport via diffusion (periplasm), spontaneous (no gene).
- ATP [cytosol] + H2O [cytosol] + D-Methionine [periplasm] -> ADP [cytosol] + H+ [cytosol] + D-Methionine [cytosol] + Phosphate [cytosol]. D-methionine transport via ABC system (periplasm), encoded by (k141_773_7 and k141_773_8) or (k141_773_6 and k141_773_7 and k141_773_8).
- H+ [periplasm] + 1-O-methyl-Beta-D-glucuronate [periplasm] -> H+ [cytosol] + 1-O-methyl-Beta-D-glucuronate [cytosol]. 1-O-methyl-Beta-D-glucuronate transport via proton symport (periplasm), encoded by k141_598_92.
- ATP [cytosol] + H2O [cytosol] + L-Methionine Sulfoxide [periplasm] -> ADP [cytosol] + H+ [cytosol] + L-Methionine Sulfoxide [cytosol] + Phosphate [cytosol]. L-methionine S-oxide transport via ABC system (periplasm), no gene assigned.
- ATP [cytosol] + H2O [cytosol] + L-methionine-R-sulfoxide [periplasm] -> ADP [cytosol] + H+ [cytosol] + L-methionine-R-sulfoxide [cytosol] + Phosphate [cytosol]. L-methionine R-oxide transport via ABC system (periplasm), no gene assigned.
- H+ [periplasm] + Magnesium [periplasm] -> H+ [cytosol] + Magnesium [cytosol]. Magnesium transport in via proton symport (periplasm), encoded by k141_65_40.
- H+ [periplasm] + S-Methyl-L-methionine [periplasm] -> H+ [cytosol] + S-Methyl-L-methionine [cytosol]. S-methylmethionine permease (periplasm), encoded by k141_733_472.
- ATP [cytosol] + H2O [cytosol] + Methanesulfonate [periplasm] -> ADP [cytosol] + H+ [cytosol] + Methanesulfonate [cytosol] + Phosphate [cytosol]. Methanesulfonate transport via ABC system (periplasm), encoded by k141_361_127 or k141_692_244 or (k141_361_126 and k141_361_127) or (k141_692_244 and k141_692_247) or (k141_361_126 and k141_361_127 and k141_361_128) or (k141_692_244 and k141_692_246 and k141_692_247).
- M-Xylene [periplasm] <-> M-Xylene [cytosol]. Passive diffusion, no gene assigned.
- H+ [periplasm] + Nicotinate [periplasm] -> H+ [cytosol] + Nicotinate [cytosol]. Nicotinic acid transport via proton symport  periplasm, encoded by k141_338_240.
- H+ [periplasm] + Ammonium [cytosol] -> H+ [cytosol] + Ammonium [periplasm]. Ammonia transport out via proton antiport, encoded by k141_692_26.
- NMN [periplasm] -> NMN [cytosol]. NMN permease (periplasm), encoded by k141_692_473.
- ATP [cytosol] + H2O [cytosol] + Nitrate [periplasm] -> ADP [cytosol] + H+ [cytosol] + Nitrate [cytosol] + Phosphate [cytosol]. Nitrate transport via ABC system (periplasm) (EC 3.6.3.26), encoded by (k141_361_126 and k141_361_127) or (k141_361_126 and k141_692_247) or (k141_361_127 and k141_692_246).
- H+ [periplasm] + Nitrate [periplasm] -> H+ [cytosol] + Nitrate [cytosol]. Nitrate transport in via proton symport (periplasm), encoded by k141_230_25.
- 2 H+ [periplasm] + Oxaloacetate [periplasm] -> 2 H+ [cytosol] + Oxaloacetate [cytosol]. Oxaloacetate transport via proton symport 2 H  periplasm, encoded by k141_744_12.
- 2 H+ [periplasm] + Orotate [periplasm] -> 2 H+ [cytosol] + Orotate [cytosol]. Orotate transport via proton symport (2 H) (periplasm), encoded by k141_744_12.
- ATP [cytosol] + H2O [cytosol] + 1,2-didodecanoyl-sn-glycerol 3-phosphate [cytosol] -> ADP [cytosol] + H+ [cytosol] + 1,2-didodecanoyl-sn-glycerol 3-phosphate [periplasm] + Phosphate [cytosol]. Phosphatidate transport via ABC system (n-C12:0, periplasm), encoded by k141_692_266.
- ATP [cytosol] + H2O [cytosol] + 1,2-ditetradecanoyl-sn-glycerol 3-phosphate [cytosol] -> ADP [cytosol] + H+ [cytosol] + 1,2-ditetradecanoyl-sn-glycerol 3-phosphate [periplasm] + Phosphate [cytosol]. Phosphatidate transport via ABC system (n-C14:0, periplasm), encoded by k141_692_266.
- ATP [cytosol] + H2O [cytosol] + 1,2-ditetradec-7-enoyl-sn-glycerol 3-phosphate [cytosol] -> ADP [cytosol] + H+ [cytosol] + 1,2-ditetradec-7-enoyl-sn-glycerol 3-phosphate [periplasm] + Phosphate [cytosol]. Phosphatidate transport via ABC system (n-C14:1, periplasm), encoded by k141_692_266.
- ATP [cytosol] + H2O [cytosol] + 1,2-dihexadecanoyl-sn-glycerol 3-phosphate [cytosol] -> ADP [cytosol] + H+ [cytosol] + 1,2-dihexadecanoyl-sn-glycerol 3-phosphate [periplasm] + Phosphate [cytosol]. Phosphatidate transport via ABC system (n-C16:0, periplasm), encoded by k141_692_266.
- ATP [cytosol] + H2O [cytosol] + 1,2-dihexadec-9-enoyl-sn-glycerol 3-phosphate [cytosol] -> ADP [cytosol] + H+ [cytosol] + 1,2-dihexadec-9-enoyl-sn-glycerol 3-phosphate [periplasm] + Phosphate [cytosol]. Phosphatidate transport via ABC system (n-C16:1, periplasm), encoded by k141_692_266.
- ATP [cytosol] + H2O [cytosol] + 1,2-dioctadecanoyl-sn-glycerol 3-phosphate [cytosol] -> ADP [cytosol] + H+ [cytosol] + 1,2-dioctadecanoyl-sn-glycerol 3-phosphate [periplasm] + Phosphate [cytosol]. Phosphatidate transport via ABC system (n-C18:0, periplasm), encoded by k141_692_266.
- ATP [cytosol] + H2O [cytosol] + 1,2-dioctadec-11-enoyl-sn-glycerol 3-phosphate [cytosol] -> ADP [cytosol] + H+ [cytosol] + 1,2-dioctadec-11-enoyl-sn-glycerol 3-phosphate [periplasm] + Phosphate [cytosol]. Phosphatidate transport via ABC system (n-C18:1, periplasm), encoded by k141_692_266.
- Sodium [periplasm] + Phenylacetic acid [periplasm] <-> Sodium [cytosol] + Phenylacetic acid [cytosol]. Phenylacetic acid transport via sodium symport MSF, encoded by k141_797_233.
- ATP [cytosol] + H2O [cytosol] + Phosphatidylethanolamine (didodecanoyl, n-C12:0) [cytosol] -> ADP [cytosol] + H+ [cytosol] + Phosphatidylethanolamine (didodecanoyl, n-C12:0) [periplasm] + Phosphate [cytosol]. Phosphatidylethanolamine transport via ABC system (n-C12:0, periplasm), encoded by k141_692_266.
- ATP [cytosol] + H2O [cytosol] + Phosphatidylethanolamine (ditetradecanoyl, n-C14:0) [cytosol] -> ADP [cytosol] + H+ [cytosol] + Phosphatidylethanolamine (ditetradecanoyl, n-C14:0) [periplasm] + Phosphate [cytosol]. Phosphatidylethanolamine transport via ABC system (n-C14:0, periplasm), encoded by k141_692_266.
- ATP [cytosol] + H2O [cytosol] + Phosphatidylethanolamine (ditetradec-7-enoyl, n-C14:1) [cytosol] -> ADP [cytosol] + H+ [cytosol] + Phosphatidylethanolamine (ditetradec-7-enoyl, n-C14:1) [periplasm] + Phosphate [cytosol]. Phosphatidylethanolamine transport via ABC system (n-C14:1, periplasm), encoded by k141_692_266.
- ATP [cytosol] + H2O [cytosol] + Phosphatidylethanolamine (dihexadecanoyl, n-C16:0) [cytosol] -> ADP [cytosol] + H+ [cytosol] + Phosphatidylethanolamine (dihexadecanoyl, n-C16:0) [periplasm] + Phosphate [cytosol]. Phosphatidylethanolamine transport via ABC system (n-C16:0, periplasm), encoded by k141_692_266.
- ATP [cytosol] + H2O [cytosol] + Phosphatidylethanolamine (dihexadec-9enoyl, n-C16:1) [cytosol] -> ADP [cytosol] + H+ [cytosol] + Phosphatidylethanolamine (dihexadec-9enoyl, n-C16:1) [periplasm] + Phosphate [cytosol]. Phosphatidylethanolamine transport via ABC system (n-C16:1, periplasm), encoded by k141_692_266.
- ATP [cytosol] + H2O [cytosol] + Phosphatidylethanolamine (dioctadecanoyl, n-C18:0) [cytosol] -> ADP [cytosol] + H+ [cytosol] + Phosphatidylethanolamine (dioctadecanoyl, n-C18:0) [periplasm] + Phosphate [cytosol]. Phosphatidylethanolamine transport via ABC system (n-C18:0, periplasm), encoded by k141_692_266.
- ATP [cytosol] + H2O [cytosol] + Phosphatidylethanolamine (dioctadec-11-enoyl, n-C18:1) [cytosol] -> ADP [cytosol] + H+ [cytosol] + Phosphatidylethanolamine (dioctadec-11-enoyl, n-C18:1) [periplasm] + Phosphate [cytosol]. Phosphatidylethanolamine transport via ABC system (n-C18:1, periplasm), encoded by k141_692_266.
- Phosphoenolpyruvate [periplasm] + Phosphate [cytosol] -> Phosphoenolpyruvate [cytosol] + Phosphate [periplasm]. Phosphoenolpyruvate phosphate antiporter periplasm, encoded by k141_733_554.
- N-Acetyl-D-glucosamine [periplasm] + Phosphoenolpyruvate [cytosol] -> N-Acetyl-D-glucosamine 6-phosphate [cytosol] + Pyruvate [cytosol]. N-Acetyl-D-glucosamine transport via PEP:Pyr PTS  (periplasm), encoded by (k141_320_169 and k141_476_117) or (k141_320_167 and k141_320_169 and k141_692_95) or (k141_320_168 and k141_320_169 and k141_476_117) or (k141_320_167 and k141_320_168 and k141_320_169 and k141_692_95).
- N-Acetyl-D-mannosamine [periplasm] + Phosphoenolpyruvate [cytosol] -> N-Acetyl-D-mannosamine 6-phosphate [cytosol] + Pyruvate [cytosol]. N-acetyl-D-mannosamine transport via PTS  (periplasm), encoded by (k141_320_169 and k141_733_114 and k141_733_115 and k141_733_116) or (k141_320_168 and k141_320_169 and k141_733_114 and k141_733_115 and k141_733_116).
- N-Acetylmuramate [periplasm] + Phosphoenolpyruvate [cytosol] -> N-acetylmuramate 6-phosphate [cytosol] + Pyruvate [cytosol]. N-acetylmuramate transport via PEP:Pyr PTS (periplasm), encoded by (k141_320_167 and k141_320_168 and k141_320_169) or (k141_320_156 and k141_320_167 and k141_320_168 and k141_320_169).
- Arbutin [periplasm] + Phosphoenolpyruvate [cytosol] -> Arbutin 6-phosphate [cytosol] + Pyruvate [cytosol]. Arbutin transport via PEP:Pyr PTS (periplasm), encoded by (k141_320_168 and k141_320_169 and k141_499_166) or (k141_320_168 and k141_320_169 and k141_643_112) or (k141_320_168 and k141_320_169 and k141_643_113).
- L-Ascorbate [periplasm] + Phosphoenolpyruvate [cytosol] -> L-ascorbate-6-phosphate [cytosol] + Pyruvate [cytosol]. L-ascorbate transport via PEP:Pyr PTS (periplasm), encoded by (k141_320_168 and k141_320_169 and k141_797_94 and k141_797_95) or (k141_320_168 and k141_320_169 and k141_797_94 and k141_797_95 and k141_797_96).
- Cellobiose [extracellular space] + Phosphoenolpyruvate [cytosol] -> 6-Phospho-beta-D-glucosyl-(1,4)-D-glucose [cytosol] + Pyruvate [cytosol]. Cellobiose transport via PEPPyr PTS, encoded by k141_320_168 or (k141_320_168 and k141_733_33) or (k141_320_168 and k141_320_169 and k141_643_113) or (k141_320_168 and k141_733_32 and k141_733_34) or (k141_320_168 and k141_598_143 and k141_733_32 and k141_733_33) or (k141_320_168 and k141_598_145 and k141_733_33 and k141_733_34) or (k141_320_168 and k141_733_32 and k141_733_33 and k141_733_34) or (k141_320_168 and k141_320_169 and k141_733_32 and k141_733_33 and k141_733_34).
- N,N'-diacetylchitobiose [periplasm] + Phosphoenolpyruvate [cytosol] -> Diacetylchitobiose-6-phosphate [cytosol] + Pyruvate [cytosol]. Chitobiose transport via PEP:Pyr PTS (periplasm), encoded by k141_320_168 or (k141_320_168 and k141_320_169 and k141_733_32 and k141_733_33 and k141_733_34).
- D-Fructose [periplasm] + Phosphoenolpyruvate [cytosol] -> D-Fructose 6-phosphate [cytosol] + Pyruvate [cytosol]. Fructose transport via PEP:Pyr PTS (f6p generating) (periplasm), encoded by (k141_320_169 and k141_733_114 and k141_733_115 and k141_733_116) or (k141_320_168 and k141_320_169 and k141_733_114 and k141_733_115 and k141_733_116).
- D-Fructose [periplasm] + Phosphoenolpyruvate [cytosol] -> D-Fructose 1-phosphate [cytosol] + Pyruvate [cytosol]. D-fructose transport via PEP:Pyr PTS (periplasm), encoded by (k141_320_168 and k141_733_483) or (k141_320_169 and k141_733_483 and k141_733_485) or (k141_320_168 and k141_320_169 and k141_733_483 and k141_733_485).
- Galactitol [periplasm] + Phosphoenolpyruvate [cytosol] -> Galactitol 1-phosphate [cytosol] + Pyruvate [cytosol]. Galactitol transport via PEP:Pyr PTS (periplasm), encoded by (k141_320_168 and k141_320_169 and k141_733_409 and k141_733_410) or (k141_320_168 and k141_320_169 and k141_733_408 and k141_733_409 and k141_733_410).
- D-Glucosamine [periplasm] + Phosphoenolpyruvate [cytosol] -> D-Glucosamine 6-phosphate [cytosol] + Pyruvate [cytosol]. D-glucosamine transport via PEP:Pyr PTS (periplasm), encoded by (k141_320_169 and k141_733_114 and k141_733_115 and k141_733_116) or (k141_320_168 and k141_320_169 and k141_733_114 and k141_733_115 and k141_733_116).
- D-Glucose [periplasm] + Phosphoenolpyruvate [cytosol] -> D-Glucose 6-phosphate [cytosol] + Pyruvate [cytosol]. D-glucose transport via PEP:Pyr PTS (periplasm), encoded by (k141_320_167 and k141_320_169) or (k141_320_167 and k141_320_168 and k141_320_169) or (k141_320_167 and k141_320_169 and k141_692_95) or (k141_320_167 and k141_320_168 and k141_320_169 and k141_598_87) or (k141_320_167 and k141_320_168 and k141_320_169 and k141_692_95) or (k141_320_169 and k141_733_114 and k141_733_115 and k141_733_116) or (k141_320_168 and k141_320_169 and k141_733_114 and k141_733_115 and k141_733_116).
- Maltose [periplasm] + Phosphoenolpyruvate [cytosol] -> Maltose 6'-phosphate [cytosol] + Pyruvate [cytosol]. Maltose transport via PEP:Pyr PTS (periplasm), encoded by (k141_320_167 and k141_320_169) or (k141_320_167 and k141_320_168 and k141_320_169) or (k141_320_167 and k141_320_168 and k141_320_169 and k141_598_87).
- 2(alpha-D-Mannosyl)-D-glycerate [periplasm] + Phosphoenolpyruvate [cytosol] -> 2(alpha-D-Mannosyl-6-phosphate)-D-glycerate [cytosol] + Pyruvate [cytosol]. 2-O-alpha-mannosyl-D-glycerate transport via PEP:Pyr PTS (periplasm), encoded by k141_320_168 and k141_320_169 and k141_760_27.
- D-Mannose [periplasm] + Phosphoenolpyruvate [cytosol] -> D-Mannose 6-phosphate [cytosol] + Pyruvate [cytosol]. D-mannose transport via PEP:Pyr PTS (periplasm), encoded by (k141_320_169 and k141_733_114 and k141_733_115 and k141_733_116) or (k141_320_168 and k141_320_169 and k141_733_114 and k141_733_115 and k141_733_116).
- D-Mannitol [periplasm] + Phosphoenolpyruvate [cytosol] -> D-Mannitol 1-phosphate [cytosol] + Pyruvate [cytosol]. Mannitol transport via PEP:Pyr PTS (periplasm), encoded by (k141_320_169 and k141_499_42) or (k141_320_168 and k141_320_169 and k141_499_42) or (k141_320_168 and k141_320_169 and k141_493_139 and k141_493_140) or (k141_320_168 and k141_320_169 and k141_643_124 and k141_643_125 and k141_643_126).
- Phosphoenolpyruvate [cytosol] + D-Sorbitol [periplasm] -> Pyruvate [cytosol] + D-Sorbitol 6-phosphate [cytosol]. D-sorbitol transport via PEP:Pyr PTS (periplasm), encoded by k141_320_168 and k141_320_169 and k141_643_124 and k141_643_125 and k141_643_126.
- Phosphoenolpyruvate [cytosol] + Sucrose [periplasm] -> Pyruvate [cytosol] + Sucrose 6-phosphate [cytosol]. Sucrose transport via PEP:Pyr  (periplasm), encoded by k141_797_44 or (k141_320_167 and k141_320_168 and k141_320_169) or (k141_320_156 and k141_320_167 and k141_320_168 and k141_320_169).
- Phosphoenolpyruvate [cytosol] + D-Tagatose [periplasm] -> Pyruvate [cytosol] + D-Tagatose-1-phosphate [cytosol]. D Tagatose transport via PEPPyr PTS periplasm, encoded by k141_320_168 and k141_733_483 and k141_733_485.
- Phosphoenolpyruvate [cytosol] + Trehalose [periplasm] -> Pyruvate [cytosol] + Alpha,alpha'-Trehalose 6-phosphate [cytosol]. Trehalose transport via PEP:Pyr PTS (periplasm) (EC 2.7.1.69), encoded by k141_499_128 or (k141_320_167 and k141_320_168 and k141_320_169) or (k141_320_167 and k141_320_169 and k141_797_44) or (k141_320_167 and k141_320_168 and k141_320_169 and k141_797_44).
- ATP [cytosol] + H2O [cytosol] + Phosphatidylglycerol (didodecanoyl, n-C12:0) [cytosol] -> ADP [cytosol] + H+ [cytosol] + Phosphatidylglycerol (didodecanoyl, n-C12:0) [periplasm] + Phosphate [cytosol]. Phosphatidylglycerol transport via ABC system (n-C12:0, periplasm), encoded by k141_692_266.
- ATP [cytosol] + H2O [cytosol] + Phosphatidylglycerol (ditetradecanoyl, n-C14:0) [cytosol] -> ADP [cytosol] + H+ [cytosol] + Phosphatidylglycerol (ditetradecanoyl, n-C14:0) [periplasm] + Phosphate [cytosol]. Phosphatidylglycerol transport via ABC system (n-C14:0, periplasm), encoded by k141_692_266.
- ATP [cytosol] + H2O [cytosol] + Phosphatidylglycerol (ditetradec-7-enoyl, n-C14:1) [cytosol] -> ADP [cytosol] + H+ [cytosol] + Phosphatidylglycerol (ditetradec-7-enoyl, n-C14:1) [periplasm] + Phosphate [cytosol]. Phosphatidylglycerol transport via ABC system (n-C14:1, periplasm), encoded by k141_692_266.
- ATP [cytosol] + H2O [cytosol] + Phosphatidylglycerol (dihexadecanoyl, n-C16:0) [cytosol] -> ADP [cytosol] + H+ [cytosol] + Phosphatidylglycerol (dihexadecanoyl, n-C16:0) [periplasm] + Phosphate [cytosol]. Phosphatidylglycerol transport via ABC system (n-C16:0, periplasm), encoded by k141_692_266.
- ATP [cytosol] + H2O [cytosol] + Phosphatidylglycerol (dihexadec-9-enoyl, n-C16:1) [cytosol] -> ADP [cytosol] + H+ [cytosol] + Phosphatidylglycerol (dihexadec-9-enoyl, n-C16:1) [periplasm] + Phosphate [cytosol]. Phosphatidylglycerol transport via ABC system (n-C16:1, periplasm), encoded by k141_692_266.
- ATP [cytosol] + H2O [cytosol] + Phosphatidylglycerol (dioctadecanoyl, n-C18:0) [cytosol] -> ADP [cytosol] + H+ [cytosol] + Phosphatidylglycerol (dioctadecanoyl, n-C18:0) [periplasm] + Phosphate [cytosol]. Phosphatidylglycerol transport via ABC system (n-C18:0, periplasm), encoded by k141_692_266.
- ATP [cytosol] + H2O [cytosol] + Phosphatidylglycerol (dioctadec-11-enoyl, n-C18:1) [cytosol] -> ADP [cytosol] + H+ [cytosol] + Phosphatidylglycerol (dioctadec-11-enoyl, n-C18:1) [periplasm] + Phosphate [cytosol]. Phosphatidylglycerol transport via ABC system (n-C18:1, periplasm), encoded by k141_692_266.
- ATP [cytosol] + H2O [cytosol] + Phosphatidylglycerophosphate (didodecanoyl, n-C12:0) [cytosol] -> ADP [cytosol] + H+ [cytosol] + Phosphatidylglycerophosphate (didodecanoyl, n-C12:0) [periplasm] + Phosphate [cytosol]. Phosphatidylglycerophosphate transport via ABC system (n-C12:0, periplasm), encoded by k141_692_266.
- ATP [cytosol] + H2O [cytosol] + Phosphatidylglycerophosphate (ditetradecanoyl, n-C14:0) [cytosol] -> ADP [cytosol] + H+ [cytosol] + Phosphatidylglycerophosphate (ditetradecanoyl, n-C14:0) [periplasm] + Phosphate [cytosol]. Phosphatidylglycerophosphate transport via ABC system (n-C14:0, periplasm), encoded by k141_692_266.
- ATP [cytosol] + H2O [cytosol] + Phosphatidylglycerophosphate (ditetradec-7-enoyl, n-C14:1) [cytosol] -> ADP [cytosol] + H+ [cytosol] + Phosphatidylglycerophosphate (ditetradec-7-enoyl, n-C14:1) [periplasm] + Phosphate [cytosol]. Phosphatidylglycerophosphate transport via ABC system (n-C14:1, periplasm), encoded by k141_692_266.